Biosynthesis of amino acids - Aeoliella fuhlenseeensis SH292
KEGG pathway aek01230
Organism: Aeoliella fuhlenseeensis SH292
Projected from a reference pathway through KEGG orthologs, so not all of it need apply to this organism.
Only part of this genome's gene assignments is listed here.
Class: Pathway map

This map presents a modular architecture of the biosynthesis pathways of twenty amino acids, which may be viewed as consisting of the core part and its extensions. The core part is the KEGG module for conversion of three-carbon compounds from glyceraldehyde-3P to pyruvate, together with the pathways around serine and glycine. This KEGG module is the most conserved one in the KEGG MODULE database and is found in almost all the completely sequenced genomes. The extensions are the pathways containing the reaction modules RM001, RM033, RM032, and RM002 for biosynthesis of branched-chain amino acids (left) and basic amino acids (bottom), and the pathways for biosynthesis of histidine and aromatic amino acids (top right). It is interesting to note that the so-called essential amino acids that cannot be synthesized in human and other organisms generally appear in these extensions. Furthermore, the bottom extension of basic amino acids appears to be most divergent containing multiple pathways for lysine biosynthesis and multiple gene sets for arginine biosynthesis.

## Reactions
  (2S,4S)-4-Hydroxy-2,3,4,5-tetrahydrodipicolinate => 2,3,4,5-Tetrahydrodipicolinate. 2,3,4,5-Tetrahydrodipicolinate + NAD+ + H2O <=> (2S,4S)-4-Hydroxy-2,3,4,5-tetrahydrodipicolinate + NADH + H+ (R04198, EC 1.17.1.8). Catalysed by 4-hydroxy-tetrahydrodipicolinate reductase: dapB (SH292x_002405).
  (2S,4S)-4-Hydroxy-2,3,4,5-tetrahydrodipicolinate => 2,3,4,5-Tetrahydrodipicolinate. 2,3,4,5-Tetrahydrodipicolinate + NADP+ + H2O <=> (2S,4S)-4-Hydroxy-2,3,4,5-tetrahydrodipicolinate + NADPH + H+ (R04199, EC 1.17.1.8). Catalysed by 4-hydroxy-tetrahydrodipicolinate reductase: dapB.
  N-Acetyl-L-glutamate => N-Acetyl-L-glutamate 5-phosphate. ATP + N-Acetyl-L-glutamate <=> ADP + N-Acetyl-L-glutamate 5-phosphate (R02649, EC 2.7.2.8). Catalysed by acetylglutamate kinase: argB (SH292x_003712).
  N-Acetyl-L-glutamate 5-phosphate => N-Acetyl-L-glutamate 5-semialdehyde. N-Acetyl-L-glutamate 5-semialdehyde + Orthophosphate + NADP+ <=> N-Acetyl-L-glutamate 5-phosphate + NADPH + H+ (R03443, EC 1.2.1.38). Catalysed by N-acetyl-gamma-glutamyl-phosphate reductase: argC (SH292x_003004).
  2-Dehydro-3-deoxy-D-arabino-heptonate 7-phosphate => 3-Dehydroquinate. 2-Dehydro-3-deoxy-D-arabino-heptonate 7-phosphate <=> 3-Dehydroquinate + Orthophosphate (R03083, EC 4.2.3.4). Catalysed by 3-dehydroquinate synthase: aroB (SH292x_000324).
  Glycerone phosphate <=> D-Glyceraldehyde 3-phosphate. D-Glyceraldehyde 3-phosphate <=> Glycerone phosphate (R01015, EC 5.3.1.1). Catalysed by triosephosphate isomerase (TIM): tpiA (SH292x_002997).
  3-Phospho-D-glycerate <=> 2-Phospho-D-glycerate. 2-Phospho-D-glycerate <=> 3-Phospho-D-glycerate (R01518, EC 5.4.2.12). Catalysed by 2,3-bisphosphoglycerate-independent phosphoglycerate mutase: SH292x_003343.
  Phosphoenolpyruvate => Pyruvate. ATP + Pyruvate <=> ADP + Phosphoenolpyruvate (R00200, EC 2.7.1.40). Catalysed by pyruvate kinase: pyk (SH292x_001203).
  Phenylpyruvate => L-Phenylalanine. L-Phenylalanine + 2-Oxoglutarate <=> Phenylpyruvate + L-Glutamate (R00694, EC 2.6.1.9). Catalysed by histidinol-phosphate aminotransferase: hisC (SH292x_001844).
  3-(4-Hydroxyphenyl)pyruvate => L-Tyrosine. L-Tyrosine + 2-Oxoglutarate <=> 3-(4-Hydroxyphenyl)pyruvate + L-Glutamate (R00734, EC 2.6.1.9). Catalysed by histidinol-phosphate aminotransferase: hisC.
  3-(Imidazol-4-yl)-2-oxopropyl phosphate => L-Histidinol phosphate. L-Histidinol phosphate + 2-Oxoglutarate <=> 3-(Imidazol-4-yl)-2-oxopropyl phosphate + L-Glutamate (R03243, EC 2.6.1.9). Catalysed by histidinol-phosphate aminotransferase: hisC.
